Vitamin B6 Metabolism (SMP0508531)

Organism: Shigella flexneri 2002017
Category: Metabolite Pathway / Metabolic
Propagated by homology from SMP0000910

Description
Vitamin B6 metabolism in bacteria involves the biosynthesis and utilization of various forms of Vitamin B6, primarily pyridoxal 5'-phosphate (PLP), the active form of the vitamin. Bacteria can synthesize Vitamin B6 through two main pathways: the de novo DXP-independent pathway (pyridoxal phosphate biosynthesis I) and the DXP-dependent pathway. In the de novo pathway, key enzymes like Pdx1 and Pdx2 convert intermediates into pyridoxine 5'-phosphate (PNP), which is then oxidized to PLP by the enzyme pyridoxine phosphate oxidase (PdxH). PLP acts as a cofactor for various enzymes involved in amino acid metabolism, including transaminases, decarboxylases, and racemases.Bacteria rely on PLP for critical cellular processes, including amino acid metabolism, stress response, and protection against oxidative damage.